A KEGG organism pathway
Organism: Streptomyces lydicus 103 (Prokaryotes > Bacteria > Actinomycetota > Streptomyces)
Projected from a reference pathway through KEGG orthologs, so not all of it need apply to this organism.

[Reaction sequence 1]
(1) Chorismate => 3-[(1-Carboxyvinyl)oxy]benzoate. Chorismate <=> 3-[(1-Carboxyvinyl)oxy]benzoate + H2O (R10666, EC 4.2.1.151). Catalysed by chorismate dehydratase: SL103_01790.
(2) 3-[(1-Carboxyvinyl)oxy]benzoate => 6-Amino-6-deoxyfutalosine. S-Adenosyl-L-methionine + 3-[(1-Carboxyvinyl)oxy]benzoate + H2O <=> 6-Amino-6-deoxyfutalosine + L-Methionine + HCO3- (R10667, EC 2.5.1.120). Catalysed by aminodeoxyfutalosine synthase: SL103_01690.
(3) 6-Amino-6-deoxyfutalosine => Futalosine. 6-Amino-6-deoxyfutalosine + H2O <=> Futalosine + Ammonia (R10695, EC 3.5.4.40). Catalysed by aminodeoxyfutalosine deaminase: SL103_27695.
(4) Futalosine => Dehypoxanthine futalosine. Futalosine + H2O <=> Dehypoxanthine futalosine + Hypoxanthine (R08587, EC 3.2.2.26). Catalysed by futalosine hydrolase: SL103_32125.
(5) Dehypoxanthine futalosine => Cyclic dehypoxanthine futalosine. Dehypoxanthine futalosine + S-Adenosyl-L-methionine <=> Cyclic dehypoxanthine futalosine + 5'-Deoxyadenosine + L-Methionine (R08588, EC 1.21.98.1). Catalysed by cyclic dehypoxanthinyl futalosine synthase: SL103_01805.
(6) Cyclic dehypoxanthine futalosine => 1,4-Dihydroxy-6-naphthoate. Cyclic dehypoxanthine futalosine <=> 1,4-Dihydroxy-6-naphthoate + Glycerone (R08589, EC 4.1.99.29). Catalysed by 5,8-dihydroxy-2-naphthoate synthase: SL103_32130.

[Reaction sequence 2 (genes listed for only part of it)]
(1) Chorismate <=> 4-Hydroxybenzoate. Reaction R01302. No gene is listed for this step.
(2) 4-Hydroxybenzoate + all-trans-Polyprenyl diphosphate => 4-Hydroxy-3-polyprenylbenzoate. all-trans-Polyprenyl diphosphate + 4-Hydroxybenzoate <=> 4-Hydroxy-3-polyprenylbenzoate + Diphosphate (R05000, EC 2.5.1.39). Catalysed by 4-hydroxybenzoate polyprenyltransferase: ubiA (SL103_01670).
(3) 4-Hydroxy-3-polyprenylbenzoate => 2-Polyprenylphenol. 2-Polyprenylphenol + CO2 <=> 4-Hydroxy-3-polyprenylbenzoate (R04985, EC 4.1.1.98). Catalysed by 4-hydroxy-3-polyprenylbenzoate decarboxylase: SL103_01665; flavin prenyltransferase: SL103_01680, SL103_19940, SL103_00950.
(4) 2-Polyprenylphenol => 2-Polyprenyl-6-hydroxyphenol. Reaction R08768. No gene is listed for this step.
(5) 2-Polyprenyl-6-hydroxyphenol => 2-Polyprenyl-6-methoxyphenol. 2-Polyprenyl-6-hydroxyphenol + S-Adenosyl-L-methionine <=> 2-Polyprenyl-6-methoxyphenol + S-Adenosyl-L-homocysteine (R08769, EC 2.1.1.222). Catalysed by 2-polyprenyl-6-hydroxyphenyl methylase / 3-demethylubiquinone-9 3-methyltransferase: SL103_14150.
(6) 2-Polyprenyl-6-methoxyphenol => 2-Methoxy-6-all-trans-polyprenyl-1,4-benzoquinol. Reaction R12658. No gene is listed for this step.
(7) 2-Methoxy-6-all-trans-polyprenyl-1,4-benzoquinol => 5-Methoxy-2-methyl-3-(all-trans-polyprenyl)benzene-1,4-diol. S-Adenosyl-L-methionine + 2-Methoxy-6-all-trans-polyprenyl-1,4-benzoquinol <=> S-Adenosyl-L-homocysteine + 5-Methoxy-2-methyl-3-(all-trans-polyprenyl)benzene-1,4-diol (R09737, EC 2.1.1.201). Catalysed by demethylmenaquinone methyltransferase / 2-methoxy-6-polyprenyl-1,4-benzoquinol methylase: SL103_01815.
(8) 5-Methoxy-2-methyl-3-(all-trans-polyprenyl)benzene-1,4-diol => 3-Demethylubiquinol. Reaction R12067. No gene is listed for this step.
(9) 3-Demethylubiquinol => Ubiquinol. S-Adenosyl-L-methionine + 3-Demethylubiquinol <=> S-Adenosyl-L-homocysteine + Ubiquinol (R12657, EC 2.1.1.64). Catalysed by 2-polyprenyl-6-hydroxyphenyl methylase / 3-demethylubiquinone-9 3-methyltransferase: SL103_14150.

[Further reactions]
* (1R,6R)-6-Hydroxy-2-succinylcyclohexa-2,4-diene-1-carboxylate => 2-Succinylbenzoate. 2-Succinylbenzoate + H2O <=> (1R,6R)-6-Hydroxy-2-succinylcyclohexa-2,4-diene-1-carboxylate (R04031, EC 4.2.1.113). Catalysed by o-succinylbenzoate synthase: SL103_16720.
* Demethylmenaquinol => Menaquinol. Demethylmenaquinol + S-Adenosyl-L-methionine <=> Menaquinol + S-Adenosyl-L-homocysteine (R09736, EC 2.1.1.163). Catalysed by demethylmenaquinone methyltransferase / 2-methoxy-6-polyprenyl-1,4-benzoquinol methylase: SL103_01815.
* Phylloquinone => Phylloquinol. Phylloquinone + NADH + H+ <=> Phylloquinol + NAD+ (R03816, EC 1.6.5.2). Catalysed by NAD(P)H dehydrogenase (quinone): SL103_34800; NAD(P)H dehydrogenase (quinone): SL103_33450, SL103_27965; NAD(P)H dehydrogenase (quinone): SL103_01965, SL103_15540.
* Menaquinone => Menaquinol. Menaquinone + H+ + NADH <=> Menaquinol + NAD+ (R02964, EC 1.6.5.2). Catalysed by NAD(P)H dehydrogenase (quinone): SL103_34800; NAD(P)H dehydrogenase (quinone): SL103_33450, SL103_27965; NAD(P)H dehydrogenase (quinone): SL103_01965, SL103_15540.
* 3-(4-Hydroxyphenyl)pyruvate => Homogentisate. 3-(4-Hydroxyphenyl)pyruvate + Oxygen <=> Homogentisate + CO2 (R02521, EC 1.13.11.27). Catalysed by 4-hydroxyphenylpyruvate dioxygenase: SL103_04680.
* 2-Polyprenyl-6-methoxy-1,4-benzoquinone + S-Adenosyl-L-methionine <=> 2-Polyprenyl-3-methyl-6-methoxy-1,4-benzoquinone + S-Adenosyl-L-homocysteine (R08774). Catalysed by demethylmenaquinone methyltransferase / 2-methoxy-6-polyprenyl-1,4-benzoquinol methylase: SL103_01815.

[Compounds on the reference map, across all species]
L-Tyrosine; 4-Hydroxybenzoate; p-Coumaroyl-CoA; Chorismate; Geranyl diphosphate; Geranylgeranyl diphosphate; Ubiquinol; trans-Cinnamate; Homogentisate; 4-Coumarate; Menaquinone; Isochorismate; 3-(4-Hydroxyphenyl)pyruvate; Phylloquinone; alpha-Tocopherol; gamma-Tocopherol; 2-Succinylbenzoate; 4-Hydroxybenzoyl-CoA; 2-Succinylbenzoyl-CoA; Phylloquinol; 1,4-Dihydroxy-2-naphthoate; (R)-3-(4-Hydroxyphenyl)lactate; 4-(beta-D-Glucosyloxy)benzoate; all-trans-Nonaprenyl diphosphate; Phytyl diphosphate; 2-Polyprenylphenol; (1R,6R)-6-Hydroxy-2-succinylcyclohexa-2,4-diene-1-carboxylate; Menaquinol; all-trans-Polyprenyl diphosphate; 4-Hydroxy-3-polyprenylbenzoate; Vitamin K1 epoxide; Spirodilactone; Geranylhydroquinone; 2-Phytyl-1,4-naphthoquinone; delta-Tocopherol; beta-Tocopherol; alpha-Tocotrienol; beta-Tocotrienol; gamma-Tocotrienol; delta-Tocotrienol; 1,4-Dihydroxy-2-naphthoyl-CoA; 2-Methyl-6-phytylquinol; 2,3-Dimethyl-5-phytylquinol; 2-Succinyl-5-enolpyruvyl-6-hydroxy-3-cyclohexene-1-carboxylate; Plastoquinol-9; Futalosine; Dehypoxanthine futalosine; Cyclic dehypoxanthine futalosine; 1,4-Dihydroxy-6-naphthoate; Shikonin; 2-Polyprenyl-6-hydroxyphenol; 2-Polyprenyl-6-methoxyphenol; 3,4-Dihydroxy-5-polyprenylbenzoate; 3-Methoxy-4-hydroxy-5-polyprenylbenzoate; 2-Methyl-6-solanyl-1,4-benzoquinol; Geranyl-hydroxybenzoate; 3''-Hydroxy-geranylhydroquinone; Deoxyshikonin; Dihydroechinofuran; Dihydroshikonofuran; Demethylmenaquinol; 2-Methoxy-6-all-trans-polyprenyl-1,4-benzoquinol; 5-Methoxy-2-methyl-3-(all-trans-polyprenyl)benzene-1,4-diol; 2,3-Epoxymenaquinone; 6-Geranylgeranyl-2-methylbenzene-1,4-diol; 6-Geranylgeranyl-2,3-dimethylbenzene-1,4-diol; 3-[(1-Carboxyvinyl)oxy]benzoate; 6-Amino-6-deoxyfutalosine; Demethylphylloquinol; 3-Demethylubiquinol; 2-Carboxy-1,4-naphthoquinone

This pathway is Ubiquinone and other terpenoid-quinone biosynthesis - Streptomyces lydicus 103.
KEGG pathway slc00130
Class: Metabolism > Metabolism of cofactors and vitamins

Ubiquinone (UQ), also called coenzyme Q, and plastoquinone (PQ) are electron carriers in oxidative phosphorylation and photosynthesis, respectively. The quinoid nucleus of ubiquinone is derived from the shikimate pathway; 4-hydroxybenzoate is directly formed from chorismate in bacteria, while it can be formed from either chorismate or tyrosine in yeast. The following biosynthesis of terpenoid moiety involves reactions of prenylation, decarboxylation, and three hydroxylations alternating with three methylations. The order of these reactions are somewhat different between bacteria and yeast. Phylloquinone (vitamin K1), menaquinone (vitamin K2), and tocopherol (vitamin E) are fat-soluble vitamins. Phylloquinone is a compound present in all photosynthetic plants serving as a cofactor for photosystem I-mediated electron transport. Menaquinone is an obligatory component of the electron-transfer pathway in bacteria.

[Modules complete in this genome]
* Menaquinone biosynthesis, futalosine pathway (M00930)

[Related pathways]
* Oxidative phosphorylation; Phenylalanine, tyrosine and tryptophan biosynthesis; Terpenoid backbone biosynthesis
